blankName (saracardoso/Metabolic_Models): Bile acid biosynthesis (part 2 of 2)
Organism: Homo sapiens
230 reactions and 97 genes.

116. MAR01678, EC 1.1.1.50
   7alpha-hydroxy-5beta-cholestan-3-one + H+ + NADH -> 5beta-cholestane-3alpha,7alpha-diol + NAD+  (cytosol)
   Genes: AKR1C4
   Evidence: PMID 1554355, 1591235, 3459552 Closed in the default model.

117. MAR01682, EC 1.14.13.15
   5beta-cholestane-3alpha,7alpha-diol + H+ + NADPH + O2 -> 5beta-cholestane-3alpha,7alpha,26-triol + H2O + NADP+  (mitochondria)
   Genes: CYP27A1
   Evidence: PMID 1708392, 2019602, 9660774 Closed in the default model.

118. MAR01685, EC 1.14.13.15
   5beta-cholestane-3alpha,7alpha,26-triol + NADP+ -> 3alpha,7alpha-dihydroxy-5beta-cholestan-26-al + H+ + NADPH  (mitochondria)
   Genes: CYP27A1
   Evidence: PMID 1708392, 9660774 Closed in the default model.

119. MAR01693, EC 1.14.13.15
   3alpha,7alpha-dihydroxy-5beta-cholestan-26-al + NADPH + O2 -> 3alpha,7alpha-dihydroxy-5beta-cholestanate + H2O + NADP+  (mitochondria)
   Genes: CYP27A1
   Evidence: PMID 1708392, 9660774 Closed in the default model.

120. RE1807M (MAR02891), EC 1.14.13.67
   3alpha,7alpha-dihydroxy-5beta-cholestan-26-al + H2O + NADP+ -> 3alpha,7alpha-dihydroxy-5beta-cholestanate + 2 H+ + NADPH  (mitochondria)
   Genes: CYP27A1
   Evidence: PMID 9660774 Closed in the default model.

121. 5-Beta-Cytochrome P450, Family 27, Subfamily A, Polypeptide 1 (MAR01567), EC 1.14.13.15
   5beta-cholestane-3alpha,7alpha,26-triol + H+ + NADPH + O2 -> 3alpha,7alpha-dihydroxy-5beta-cholestan-26-al + 2 H2O + NADP+  (mitochondria)
   Genes: CYP27A1 Closed in the default model.

122. RE1804M (MAR02885), EC 1.5.3.11
   5beta-cholestane-3alpha,7alpha,26-triol + NAD+ -> 3alpha,7alpha-dihydroxy-5beta-cholestan-26-al + H+ + NADH  (mitochondria)
   Genes: CYP27A1
   Evidence: PMID 9660774 Closed in the default model.

123. MAR01687, EC 1.14.15.15
   5beta-cholestane-3alpha,7alpha-diol + H+ + NADPH + O2 -> 5beta-cholestane-3alpha,7alpha,27-triol + H2O + NADP+  (mitochondria)
   Genes: CYP27A1
   Evidence: PMID 11454857 Closed in the default model.

124. MAR01689, EC 1.14.15.15
   5beta-cholestane-3alpha,7alpha,27-triol + NAD+ -> 3alpha,7alpha-dihydroxy-5beta-cholestan-27-al + H+ + NADH  (mitochondria)
   Genes: CYP27A1
   Evidence: PMID 9660774 Closed in the default model.

125. MAR01691, EC 1.14.13.15
   3alpha,7alpha-dihydroxy-5beta-cholestan-27-al + H2O + NADP+ -> 3alpha,7alpha-dihydroxy-5beta-cholestanate + 2 H+ + NADPH  (mitochondria)
   Genes: CYP27A1
   Evidence: PMID 9660774 Closed in the default model.

126. MAR01699, EC 6.2.1.28, 6.2.1.7
   3alpha,7alpha-dihydroxy-5beta-cholestanate + ATP + CoA -> 25(R)DHCA-CoA + AMP + PPi  (endoplasmic reticulum)
   Genes: SLC27A5 or SLC27A2
   Evidence: PMID 10198260, 12543708, 3183523

127. MAR01700, EC 6.2.1.28, 6.2.1.7
   3alpha,7alpha-dihydroxy-5beta-cholestanate + ATP + CoA -> 25(R)DHCA-CoA + AMP + PPi  (peroxisome)
   Genes: SLC27A5 or SLC27A2
   Evidence: PMID 10198260, 12543708, 3183523

128. MAR01703, EC 5.1.99.4
   25(R)DHCA-CoA -> 25(S)DHCA-CoA  (peroxisome)
   Genes: AMACR
   Evidence: PMID 7649182, 11060344, 10655068 Closed in the default model.

129. MAR01704, EC 1.17.99.3
   25(S)DHCA-CoA + O2 -> 3alpha,7alpha-dihydroxy-5beta-cholest-24-enoyl-CoA + H2O2  (peroxisome)
   Genes: ACOX2
   Evidence: PMID 8943006, 8387517 Closed in the default model.

130. MAR01706, EC 4.2.1.107
   3alpha,7alpha-dihydroxy-5beta-cholest-24-enoyl-CoA + H2O -> (24R,25R)3alpha,7alpha,24-trihydroxy-5beta-cholestanoyl-CoA  (peroxisome)
   Genes: ACAA1 and EHHADH and HSD17B4
   Evidence: PMID 8902629

131. MAR01708, EC 4.2.1.107
   (24R,25R)3alpha,7alpha,24-trihydroxy-5beta-cholestanoyl-CoA + NAD+ -> 3alpha,7alpha-dihydroxy-24-oxo-5beta-cholestanoyl coa + H+ + NADH  (peroxisome)
   Genes: ACAA1 and EHHADH and HSD17B4
   Evidence: PMID 8902629

132. MAR01710, EC 2.3.1.176, 2.3.1.154
   3alpha,7alpha-dihydroxy-24-oxo-5beta-cholestanoyl coa + CoA -> chenodeoxycholoyl-CoA + propanoyl-CoA  (peroxisome)
   Genes: ACAA1 or SCP2 or MYO5B
   Evidence: PMID 1703300, 10706581

133. MAR01720, EC 2.3.1.65
   chenodeoxycholoyl-CoA + taurine -> CoA + taurochenodeoxycholate  (peroxisome)
   Genes: BAAT
   Evidence: PMID 12810727, 6884990

134. Bile Acid Coenzyme A: Amino Acid N-Acyltransferase (MAR00085), EC 2.3.1.65
   chenodeoxycholoyl-CoA + glycine -> CoA + glycochenodeoxycholate  (peroxisome)
   Genes: BAAT Closed in the default model.

135. Hydroxysteroid (17-Beta) Dehydrogenase 4 (MAR01456)
   (24R,25R)3alpha,7alpha,24-trihydroxy-5beta-cholestanoyl-CoA + 2 H+ + 2 NADPH + O2 -> 3alpha,7alpha-dihydroxy-5beta-cholest-24-enoyl-CoA + 3 H2O + 2 NADP+  (peroxisome)
   Genes: HSD17B4

136. Acyl-Coenzyme A Oxidase 2, Branched Chain (MAR00059), EC 1.3.3.6
   3alpha,7alpha-dihydroxy-5beta-cholest-24-enoyl-CoA + FADH2 + 0.5 O2 -> (24R,25R)3alpha,7alpha,24-trihydroxy-5beta-cholestanoyl-CoA + FAD  (peroxisome)
   Genes: ACOX2
   Evidence: PMID 11181649 Closed in the default model.

137. Peroxisomal Thiolase 2 (MAR01711), EC 2.7.7.4
   7 3alpha,7alpha-dihydroxy-5beta-cholest-24-enoyl-CoA + 3 CO2 + 8 CoA + 2 H2O -> 8 propanoyl-CoA + 7 Chenodeoxyglycocholoyl Coenzyme A  (peroxisome)
   Genes: SCP2
   Evidence: PMID 1703300

138. Bile Acid Coenzyme A: Amino Acid N-Acyltransferase (MAR00084), EC 2.3.1.65
   glycine + Chenodeoxyglycocholoyl Coenzyme A -> CoA + glycochenodeoxycholate  (peroxisome)
   Genes: BAAT

139. Alpha-Methylacyl Coenzyme A Racemase (Reductase) (MAR00069), EC 5.1.99.4
   25(R)DHCA-CoA + 0.5 O2 -> 3alpha,7alpha-dihydroxy-5beta-cholest-24-enoyl-CoA + H2O  (peroxisome)
   Genes: AMACR

140. Propionyl Coenzyme A C2-Trimethyltridecanoyltransferase (MAR02953), EC 2.3.1.154
   25(R)DHCA-CoA + CoA + O2 -> chenodeoxycholoyl-CoA + H2O + propanoyl-CoA  (peroxisome)
   Genes: SCP2
   Evidence: PMID 10706581

141. MAR01727, EC 6.2.1.7
   AMP + chenodeoxycholoyl-CoA + PPi <-> ATP + chenodiol + CoA  (endoplasmic reticulum)
   Genes: SLC27A5 or SLC27A2
   Evidence: PMID 10749848, 10884298, 15026425, 438652, 6173037

142. MAR01735, EC 1.14.13.98
   cholesterol + H+ + NADPH + O2 -> 24-hydroxycholesterol + H2O + NADP+  (cytosol)
   Genes: CYP46A1
   Evidence: PMID 14640697, 10377398

143. MAR01737, EC 1.14.13.99
   24-hydroxycholesterol + H+ + NADPH + O2 -> cholest-5-ene-3beta,7alpha,24(S)-triol + H2O + NADP+  (cytosol)
   Genes: CYP39A1
   Evidence: PMID 10748047 Closed in the default model.

144. MAR01738, EC 1.1.1.181
   cholest-5-ene-3beta,7alpha,24(S)-triol + NAD+ -> 4-cholesten-7alpha,24(S)-diol-3-one + H+ + NADH  (cytosol)
   Genes: HSD3B7
   Evidence: PMID 12679481, 11067870

145. MAR01739, EC 1.14.13.95
   4-cholesten-7alpha,24(S)-diol-3-one + H+ + NADPH + O2 -> 4-cholesten-7alpha,12alpha,24(S)-triol-3-one + H2O + NADP+  (cytosol)
   Genes: CYP8B1
   Evidence: PMID 10051404

146. MAR01740, EC 1.3.1.3
   4-cholesten-7alpha,12alpha,24(S)-triol-3-one + H+ + NADPH -> 5beta-cholestan-7alpha,12alpha,24(S)-triol-3-one + NADP+  (cytosol)
   Genes: AKR1D1
   Evidence: PMID 7508385

147. MAR01742, EC 1.1.1.50
   5beta-cholestan-7alpha,12alpha,24(S)-triol-3-one + H+ + NADPH -> 5beta-cholestan-3alpha,7alpha,12alpha,24(S)-tetrol + NADP+  (cytosol)
   Genes: AKR1C4
   Evidence: PMID 11158055

148. MAR01741, EC 1.3.1.3
   4-cholesten-7alpha,24(S)-diol-3-one + H+ + NADPH -> 5beta-cholestan-7alpha,24(S)-diol-3-one + NADP+  (cytosol)
   Genes: AKR1D1
   Evidence: PMID 7508385

149. MAR01743, EC 1.1.1.50
   5beta-cholestan-7alpha,24(S)-diol-3-one + H+ + NADPH -> 5beta-cholestan-3alpha,7alpha,24(S)-triol + NADP+  (cytosol)
   Genes: AKR1C4
   Evidence: PMID 11158055

150. MAR01746, EC 1.14.13.15
   5beta-cholestan-3alpha,7alpha,12alpha,24(S)-tetrol + H+ + NADPH + O2 -> 5beta-cholestan-3alpha,7alpha,12alpha,24(S),27-pentol + H2O + NADP+  (mitochondria)
   Genes: CYP27A1
   Evidence: PMID 1708392, 2019602, 9660774

151. MAR01748, EC 1.14.13.15
   5beta-cholestan-3alpha,7alpha,12alpha,24(S),27-pentol + H+ + NADPH + O2 -> 3alpha,7alpha,12alpha,24(S)-tetrahydroxy-5beta-cholestan-27-al + 2 H2O + NADP+  (mitochondria)
   Genes: CYP27A1
   Evidence: PMID 1708392, 9660774

152. MAR01750, EC 1.14.13.15
   3alpha,7alpha,12alpha,24(S)-tetrahydroxy-5beta-cholestan-27-al + NADPH + O2 -> H2O + NADP+ + tetraHCA  (mitochondria)
   Genes: CYP27A1
   Evidence: PMID 1708392, 9660774

153. MAR01747, EC 1.14.13.15
   5beta-cholestan-3alpha,7alpha,24(S)-triol + H+ + NADPH + O2 -> 5beta-cholestan-3alpha,7alpha,24(S),27-tetrol + H2O + NADP+  (mitochondria)
   Genes: CYP27A1
   Evidence: PMID 1708392, 2019602, 9660774

154. MAR01749, EC 1.14.13.15
   5beta-cholestan-3alpha,7alpha,24(S),27-tetrol + H+ + NADPH + O2 -> 3alpha,7alpha,24(S)-trihydroxy-5beta-cholestan-27-al + 2 H2O + NADP+  (mitochondria)
   Genes: CYP27A1
   Evidence: PMID 1708392, 9660774

155. MAR01751, EC 1.14.13.15
   3alpha,7alpha,24(S)-trihydroxy-5beta-cholestan-27-al + NADPH + O2 -> 3,7,24THCA + H2O + NADP+  (mitochondria)
   Genes: CYP27A1
   Evidence: PMID 1708392, 9660774

156. MAR01754, EC 6.2.1.7
   ATP + CoA + tetraHCA -> 25(R)TetraHCA-CoA + AMP + PPi  (cytosol)
   Genes: SLC27A5 or SLC27A2
   Evidence: PMID 10479480, 10749848, 11980911

157. MAR01756, EC 6.2.1.7
   3,7,24THCA + ATP + CoA -> 3,7,24THCA-CoA + AMP + PPi  (cytosol)
   Genes: SLC27A5 or SLC27A2
   Evidence: PMID 10479480, 10749848, 11980911

158. MAR01760, EC 5.1.99.4
   25(R)TetraHCA-CoA -> (24R,25R)3alpha,7alpha,12alpha,24-tetrahydroxy-5beta-cholestanoyl-CoA  (peroxisome)
   Genes: AMACR
   Evidence: PMID 7649182, 11060344, 10655068

159. MAR01761, EC 5.1.99.4
   3,7,24THCA-CoA -> (24R,25R)3alpha,7alpha,24-trihydroxy-5beta-cholestanoyl-CoA  (peroxisome)
   Genes: AMACR
   Evidence: PMID 7649182, 11060344, 10655068

160. MAR01762, EC 1.14.13.15
   cholesterol + H+ + NADPH + O2 -> 27-hydroxycholesterol + H2O + NADP+  (mitochondria)
   Genes: CYP27A1
   Evidence: PMID 1708392

161. MAR01765, EC 1.14.13.100
   27-hydroxycholesterol + H+ + NADPH + O2 -> cholest-5-ene-3beta,7alpha,27-triol + H2O + NADP+  (cytosol)
   Genes: CYP7B1
   Evidence: PMID 10588945

162. MAR01766, EC 1.1.1.181
   cholest-5-ene-3beta,7alpha,27-triol + NAD+ -> 4-cholesten-7alpha,27-diol-3-one + H+ + NADH  (cytosol)
   Genes: HSD3B7
   Evidence: PMID 12679481, 11067870 Closed in the default model.

163. MAR01767, EC 1.14.13.95
   4-cholesten-7alpha,27-diol-3-one + H+ + NADPH + O2 -> 4-cholesten-7alpha,12alpha,27-triol-3-one + H2O + NADP+  (cytosol)
   Genes: CYP8B1
   Evidence: PMID 10051404 Closed in the default model.

164. MAR01768, EC 1.3.1.3
   4-cholesten-7alpha,12alpha,27-triol-3-one + H+ + NADPH -> 5beta-cholestan-7alpha,12alpha,27-triol-3-one + NADP+  (cytosol)
   Genes: AKR1D1
   Evidence: PMID 7508385 Closed in the default model.

165. MAR01770, EC 1.1.1.50
   5beta-cholestan-7alpha,12alpha,27-triol-3-one + H+ + NADPH -> 5beta-cholestane-3alpha,7alpha,12alpha,26-tetrol + NADP+  (cytosol)
   Genes: AKR1C4
   Evidence: PMID 11158055 Closed in the default model.

166. MAR01769, EC 1.3.1.3
   4-cholesten-7alpha,27-diol-3-one + H+ + NADPH -> 5beta-cholestan-7alpha,27-diol-3-one + NADP+  (cytosol)
   Genes: AKR1D1
   Evidence: PMID 7508385 Closed in the default model.

167. MAR01771, EC 1.1.1.50
   5beta-cholestan-7alpha,27-diol-3-one + H+ + NADPH -> 5beta-cholestane-3alpha,7alpha,26-triol + NADP+  (cytosol)
   Genes: AKR1C4
   Evidence: PMID 11158055 Closed in the default model.

168. MAR01776, EC 1.14.99.38
   cholesterol + H+ + NADPH + O2 -> 25-hydroxycholesterol + H2O + NADP+  (endoplasmic reticulum)
   Genes: CH25H
   Evidence: PMID 9852097 Closed in the default model.

169. MAR01777, EC 1.14.13.100
   25-hydroxycholesterol + H+ + NADPH + O2 -> cholest-5-ene-3beta,7alpha,25-triol + H2O + NADP+  (endoplasmic reticulum)
   Genes: CYP7B1
   Evidence: PMID 10588945

170. MAR01781, EC 1.14.99.38
   cholesterol + H+ + NADPH + O2 -> 20-hydroxycholesterol + H2O + NADP+  (endoplasmic reticulum)
   Genes: CH25H
   Evidence: PMID 9852097 Closed in the default model.

171. MAR01783, EC 1.1.1.145, 5.3.3.1
   20-hydroxycholesterol + NAD+ -> 7alpha-hydroxycholest-4-en-3-one + H+ + NADH  (endoplasmic reticulum)
   Genes: HSD3B1 or HSD3B2
   Evidence: PMID 11067870, 11454857, 10599696, 1401999 Closed in the default model.

172. MAR01784, EC 1.14.99.38
   cholesterol + H+ + NADPH + O2 -> 26-hydroxycholesterol + H2O + NADP+  (mitochondria)
   Genes: CH25H
   Evidence: PMID 9852097 Closed in the default model.

173. RE2814M (MAR03259), EC 3.5.1.14
   26-hydroxycholesterol + NAD+ -> H+ + NADH + 7alpha-hydroxycholest-4-en-3-one  (mitochondria) Closed in the default model.

174. MAR01785, EC 1.14.99.38
   cholesterol + H+ + NADPH + O2 -> 26-hydroxycholesterol + H2O + NADP+  (endoplasmic reticulum)
   Genes: CH25H
   Evidence: PMID 9852097 Closed in the default model.

175. MAR01787
   26-hydroxycholesterol + NAD+ -> 7alpha-hydroxycholest-4-en-3-one + H+ + NADH  (endoplasmic reticulum) Closed in the default model.

176. Oxysterol 7Alpha-Hydroxylase (MAR01574)
   26-hydroxycholesterol + H+ + NADPH + O2 -> H2O + NADP+ + cholest-5-ene-3beta,7alpha,27-triol  (endoplasmic reticulum)
   Genes: CYP7B1

177. MAR01786, EC 1.14.99.38
   cholesterol + H+ + NADPH + O2 -> 26-hydroxycholesterol + H2O + NADP+  (cytosol)
   Genes: CH25H
   Evidence: PMID 9852097

178. MAR01797, EC 1.14.13.-
   26-hydroxycholesterol + H+ + NADPH + O2 -> cholest-5-ene-3beta,7alpha,27-triol + H2O + NADP+  (cytosol)
   Genes: CYP2E1 or CYP27A1
   Evidence: PMID 11181760, 11067870, 11454857 Closed in the default model.

179. MAR01810, EC 1.14.13.67
   5beta-cholestan-3alpha,7alpha,12alpha-triol + H+ + NADPH + O2 -> 5beta-cholestane-3alpha,7alpha,12alpha,25-tetrol + H2O + NADP+  (endoplasmic reticulum)
   Genes: CYP3A4
   Evidence: PMID 11454857, 9931427, 10706592

180. MAR01811, EC 1.14.13.15
   5beta-cholestane-3alpha,7alpha,12alpha,25-tetrol + H+ + NADPH + O2 -> 5beta-cholestane-3alpha,7alpha,12alpha,24s,25-pentol + H2O + NADP+  (endoplasmic reticulum)
   Genes: CYP27A1
   Evidence: PMID 11454857

181. MAR01813, EC 1.1.1.-
   3alpha,7alpha,12alpha,25-tetrahydroxy-5beta-cholestane-24-one + H+ + NADPH <-> 5beta-cholestane-3alpha,7alpha,12alpha,24s,25-pentol + NADP+  (endoplasmic reticulum)
   Genes: HSD17B14 or HSD3B7 or DHRS2 or HTATIP2 or RDH10 or MDH1B or RDH12 or CBR4 or CTBP1 or RDH13 or BDH2 or HSD11B1L or SDR9C7 or SDR16C5 or HSD11B2 or SDR42E2 or SDR42E1 or WWOX or AKR1C1 or ADH5 or AKR1B10 or HSD17B11 or AKR1C4 or HSD17B8 or AKR1B15 or RDH14
   Evidence: PMID 9931427, 10706592

182. MAR01831, EC 1.14.13.17
   cholate + H2O + NADP+ -> 3alpha,12alpha-dihydroxy-5beta-cholanate + H+ + NADPH + O2  (endoplasmic reticulum)
   Genes: CYP7A1
   Evidence: PMID 12393855, 11344576

183. MAR01833, EC 6.2.1.7
   3alpha,12alpha-dihydroxy-5beta-cholanate + ATP + CoA <-> AMP + deoxycholoyl-CoA + PPi  (endoplasmic reticulum)
   Genes: SLC27A5 or SLC27A2
   Evidence: PMID 6639941

184. UDP-Glucuronosyltransferase (UGT) ER (deoxycholic acid) (MAR12188), EC 2.4.1.17
   3alpha,12alpha-dihydroxy-5beta-cholanate + UDP-glucuronate -> UDP + Deoxycholic acid-24glucuronide, CDA-24G  (endoplasmic reticulum)
   Genes: UGT2B7 or UGT2A1
   Evidence: PMID 23756265, 21995321 Closed in the default model.

185. UDP-Glucuronosyltransferase (UGT) ER (deoxycholic acid) (MAR12192), EC 2.4.1.17
   3alpha,12alpha-dihydroxy-5beta-cholanate + UDP-glucuronate -> UDP + Deoxycholic acid-3glucuronide, CDA-3G  (endoplasmic reticulum)
   Genes: UGT2B7 or UGT2A1
   Evidence: PMID 23756265, 21995321 Closed in the default model.

186. MAR01840, EC 1.14.13.95
   H+ + lithocholate + NADPH + O2 -> 3alpha,12alpha-dihydroxy-5beta-cholanate + H2O + NADP+  (endoplasmic reticulum)
   Genes: CYP8B1
   Evidence: PMID 11980911 Closed in the default model.

187. MAR01842, EC 6.2.1.-, 2.3.1.65
   AMP + H+ + PPi + taurolithocholate -> ATP + lithocholate + taurine  (peroxisome)
   Genes: BAAT
   Evidence: PMID 11980911, 11980911 Closed in the default model.

188. MAR01846, EC 2.8.2.14
   glycolithocholate + PAPS -> H+ + PAP + sulfoglycolithocholate  (cytosol)
   Genes: SULT2A1

189. MAR03908, EC 1.13.11.20
   cysteine + O2 -> 3-sulfinoalanine + 2 H+  (cytosol)
   Genes: CDO1
   Evidence: PMID 7524679

190. MAR03910, EC 4.1.1.15, 4.1.1.29
   3-sulfinoalanine + 2 H+ -> CO2 + hypotaurine  (cytosol)
   Genes: GAD1 or GAD2 or CSAD
   Evidence: PMID 1516767, 6128735, 6956856 Closed in the default model.

191. MAR08063
   2 3-sulfinoalanine + 2 H+ + O2 -> 2 L-cysteate  (cytosol)

192. MAR08065, EC 4.1.1.15, 4.1.1.29
   H+ + L-cysteate -> CO2 + taurine  (cytosol)
   Genes: GAD1 or GAD2 or CSAD Closed in the default model.

193. MAR04679, EC 1.13.11.19
   cysteamine + O2 -> H+ + hypotaurine  (cytosol)
   Genes: ADO
   Evidence: PMID 17153586, 17581819, 3657558

194. MAR08064
   2 3-sulfinoalanine + 2 H+ + O2 -> 2 L-cysteate  (mitochondria)

195. Cytochrome P450, Family 46, Subfamily A, Polypeptide 1 (MAR01571)
   cholesterol + H+ + NADPH + O2 -> H2O + NADP+ + 24-hydroxycholesterol  (endoplasmic reticulum)
   Genes: CYP46A1 Closed in the default model.

196. Oxysterol 7-Alpha-Hydroxylase (MAR01569), EC 1.14.13.15
   H+ + NADPH + O2 + 24-hydroxycholesterol -> H2O + NADP+ + cholest-5-ene-3beta,7alpha,24(S)-triol  (endoplasmic reticulum)
   Genes: CYP39A1 Closed in the default model.

197. Steroid Delta-Isomerase (MAR02881), EC 5.3.3.1
   NAD+ + 20-hydroxycholesterol -> H+ + NADH + 7alpha-hydroxycholest-4-en-3-one  (mitochondria)
   Genes: HSD3B1 or HSD3B2
   Evidence: PMID 10599696, 11067870, 11454857, 1401999 Closed in the default model.

198. 3Alpha-Hydroxysteroid 3-Dehydrogenase (Si-Specific) (MAR02895), EC 1.1.1.50
   5beta-cholestane-3alpha,7alpha-diol + 2 NADP+ -> 2 H+ + 2 NADPH + 7alpha-hydroxycholest-4-en-3-one  (mitochondria)
   Evidence: PMID 11454857 Closed in the default model.

199. Formation of 7-Ketolithocholate (MAR10448)
   H+ + NADPH + O2 + Chenodeoxycholate -> 2 H2O + NADP+ + 7-Ketolithocholate  (cytosol)
   Evidence: PMID 11344576, 6631218

200. Formation of Ursodeoxycholate (MAR10449)
   H+ + NADPH + 7-Ketolithocholate -> NADP+ + ursodeoxycholate  (cytosol)
   Evidence: PMID 11344576, 6631218

201. Formation of Ursodeoxycholyl Coa (MAR10450)
   ATP + CoA + ursodeoxycholate -> AMP + PPi + Ursodeoxycholyl Coenzyme A  (cytosol)
   Evidence: PMID 11344576, 6631218 Closed in the default model.

202. Ursodeoxycholic acid sulfotransferase (MAR12305), EC 2.8.2.14
   PAPS + ursodeoxycholate -> H+ + PAP + Ursodeoxycholic acid 3-sulfate  (cytosol)
   Genes: SULT2A1
   Evidence: PMID 16949895, 19131563, 25210150

203. MAR10128
   ATP + CoA + ursodeoxycholate -> AMP + PPi + ursodeoxycholoyl-CoA  (cytosol)

204. MAR10129
   H2O + ursodeoxycholoyl-CoA -> CoA + H+ + ursodeoxycholate  (cytosol) Closed in the default model.

205. 3-dehydro-chenodehydroxycholic acid formation (MAR12146), EC 1.14.13.97
   H+ + NADPH + O2 + Chenodeoxycholate -> 2 H2O + NADP+ + 3-Dehydrochenodeoxychollyc acid; 7oxo-3alpha-hydroxy-5beta-cholan-24-oic acid  (cytosol)
   Genes: CYP3A4
   Evidence: PMID 15708356, 17263554 Closed in the default model.

206. UDP-Glucuronosyltransferase (UGT) (cholic acid) (MAR12168), EC 2.4.1.17
   cholate + UDP-glucuronate -> UDP + Cholic acid-24glucuronide, CA-24G  (endoplasmic reticulum)
   Genes: UGT2A1
   Evidence: PMID 10529008, 8244999, 21995321, 23756265 Closed in the default model.

207. UDP-Glucuronosyltransferase (UGT) cytosolic (chenodeoxycholic acid) (MAR12174), EC 2.4.1.17
   UDP-glucuronate + Chenodeoxycholate -> UDP + Chenodeoxycholic acid-24glucuronide, CDCA-24G  (cytosol)
   Genes: UGT2A3 or UGT2A1 or UGT1A3
   Evidence: PMID 17058234, 23756265, 25210150 Closed in the default model.

208. UDP-Glucuronosyltransferase (UGT) (chenodeoxycholic acid) (MAR12175), EC 2.4.1.17
   UDP-glucuronate + Chenodeoxycholate -> UDP + Chenodeoxycholic acid-24glucuronide, CDCA-24G  (endoplasmic reticulum)
   Genes: UGT2A3 or UGT2A1 or UGT1A3
   Evidence: PMID 17058234, 23756265, 25210150 Closed in the default model.

209. UDP-Glucuronosyltransferase (UGT) cytosolic (chenodeoxycholic acid) (MAR12178), EC 2.4.1.17
   UDP-glucuronate + Chenodeoxycholate -> UDP + Chenodeoxycholic acid-3glucuronide, CDCA-3G  (cytosol)
   Genes: UGT2A3 or UGT2B7 or UGT2A1
   Evidence: PMID 17058234, 23756265, 25210150, 16749861, 10529008 Closed in the default model.

210. UDP-Glucuronosyltransferase (UGT) ER (chenodeoxycholic acid) (MAR12179), EC 2.4.1.17
   UDP-glucuronate + Chenodeoxycholate -> UDP + Chenodeoxycholic acid-3glucuronide, CDCA-3G  (endoplasmic reticulum)
   Genes: UGT2A3 or UGT2B7 or UGT2A1
   Evidence: PMID 17058234, 23756265, 25210150, 16749861, 10529008 Closed in the default model.

211. Chenodeoxycholic acid 6alpha-hydroxylase (MAR12183), EC 1.14.13.97
   H+ + NADPH + O2 + Chenodeoxycholate -> H2O + NADP+ + Hyocholic acid; gamma-Muricholate  (cytosol)
   Genes: CYP3A4
   Evidence: PMID 10216279, 17263554 Closed in the default model.

212. UDP-Glucuronosyltransferase (UGT) cytosolic (hyocholic acid) (MAR12246), EC 2.4.1.17
   UDP-glucuronate + Hyocholic acid; gamma-Muricholate -> UDP + Hyocholic acid-24glucuronide, HCA-24G  (cytosol)
   Genes: UGT2A3 or UGT2B7 or UGT2A1
   Evidence: PMID 10529008, 8244999, 21995321, 23756265 Closed in the default model.

213. UDP-Glucuronosyltransferase (UGT) cytosolic (hyocholic acid) (MAR12250), EC 2.4.1.17
   UDP-glucuronate + Hyocholic acid; gamma-Muricholate -> UDP + Hyocholic acid-6glucuronide, HCA-6G  (cytosol)
   Genes: UGT2B4 or UGT2B7
   Evidence: PMID 10529008, 8244999, 23756265 Closed in the default model.

214. UDP-Glucuronosyltransferase (UGT) (hyocholic acid) (MAR12247), EC 2.4.1.17
   UDP-glucuronate + Hyocholic acid; gamma-Muricholate -> UDP + Hyocholic acid-24glucuronide, HCA-24G  (endoplasmic reticulum)
   Genes: UGT2A3 or UGT2B7 or UGT2A1
   Evidence: PMID 10529008, 8244999, 21995321, 23756265 Closed in the default model.

215. UDP-Glucuronosyltransferase (UGT) ER (hyocholic acid) (MAR12251), EC 2.4.1.17
   UDP-glucuronate + Hyocholic acid; gamma-Muricholate -> UDP + Hyocholic acid-6glucuronide, HCA-6G  (endoplasmic reticulum)
   Genes: UGT2B4 or UGT2B7
   Evidence: PMID 10529008, 8244999, 23756265 Closed in the default model.

216. UDP-Glucuronosyltransferase (UGT) (hyodeoxycholic acid) (MAR12255), EC 2.4.1.17
   UDP-glucuronate + hyodeoxycholate -> H+ + UDP + Hyodeoxycholic acid-24glucuronide, HDCA-24G  (endoplasmic reticulum)
   Genes: UGT2A3 or UGT2A1 or UGT1A3
   Evidence: PMID 10529008, 8244999, 21995321, 23756265 Closed in the default model.

217. UDP-Glucuronosyltransferase (UGT) ER (hyodeoxycholic acid) (MAR12259), EC 2.4.1.17
   UDP-glucuronate + hyodeoxycholate -> H+ + UDP + Hyodeoxycholic acid-6glucuronide, HDCA-6G  (endoplasmic reticulum)
   Genes: UGT2A3 or UGT2B4 or UGT2B7 or UGT2A1
   Evidence: PMID 10529008, 8244999, 23756265 Closed in the default model.

218. UDP-Glucuronosyltransferase (UGT) ER (lithocholic acid) (MAR12273), EC 2.4.1.17
   lithocholate + UDP-glucuronate -> UDP + Lithocholic acid-24glucuronide, CDCA-24G  (endoplasmic reticulum)
   Genes: UGT2A3 or UGT2B7 or UGT2A1 or UGT1A3
   Evidence: PMID 17058234, 23756265, 25210150 Closed in the default model.

219. UDP-Glucuronosyltransferase (UGT) ER (lithocholic acid) (MAR12277), EC 2.4.1.17
   lithocholate + UDP-glucuronate -> UDP + Lithocholic acid-3glucuronide, CDCA-3G  (endoplasmic reticulum)
   Genes: UGT2A3 or UGT2B7 or UGT2A1
   Evidence: PMID 17058234, 23756265, 25210150, 16749861, 10529008, 21995321 Closed in the default model.

220. Taurodeoxycholic acid sulfotransferase (MAR12293), EC 2.8.2.14
   PAPS + taurodeoxycholate -> H+ + PAP + Taurodeoxycholic acid 3-sulfate  (cytosol)
   Genes: SULT2A1
   Evidence: PMID 16949895, 19131563, 25210150 Closed in the default model.

221. MAR10080
   ATP + CoA + alpha-muricholic acid -> AMP + PPi + alpha-muricholoyl-CoA  (cytosol)
   Evidence: PMID 17404808, 19498215 Closed in the default model.

222. MAR10092
   H2O + alpha-muricholoyl-CoA -> CoA + H+ + alpha-muricholic acid  (cytosol)
   Evidence: PMID 12810727, 6884990 Closed in the default model.

223. MAR10094, EC 6.2.1.7
   ATP + CoA + beta-muricholic acid -> AMP + PPi + beta-muricholoyl-CoA  (cytosol)
   Evidence: PMID 12810727, 6884990 Closed in the default model.

224. MAR10095
   H2O + beta-muricholoyl-CoA -> CoA + H+ + beta-muricholic acid  (cytosol)
   Evidence: PMID 12810727, 6884990 Closed in the default model.

225. MAR10097, EC 6.2.1.7
   ATP + CoA + omega-muricholic acid -> AMP + PPi + omega-muricholoyl-CoA  (cytosol)
   Evidence: PMID 12810727, 6884990

226. MAR10098
   H2O + omega-muricholoyl-CoA -> CoA + H+ + omega-muricholic acid  (cytosol)
   Evidence: PMID 12810727, 6884990 Closed in the default model.

227. MAR10105, EC 6.2.1.7
   ATP + CoA + hyocholic acid -> AMP + PPi + hyocholoyl-CoA  (cytosol)
   Evidence: PMID 12810727, 6884990

228. MAR10106
   H2O + hyocholoyl-CoA -> CoA + H+ + hyocholic acid  (cytosol)
   Evidence: PMID 12810727, 6884990 Closed in the default model.

229. MAR10111, EC 6.2.1.7
   ATP + CoA + dehydrocholic acid -> AMP + PPi + dehydrocholoyl-CoA  (cytosol)
   Evidence: PMID 12810727, 6884990

230. MAR10112
   H2O + dehydrocholoyl-CoA -> CoA + H+ + dehydrocholic acid  (cytosol)
   Evidence: PMID 12810727, 6884990 Closed in the default model.